model_Bpertussis_diamond_auto (BioSystemsUM/merlinv4_paper): Starch and sucrose metabolism
Organism: an organism or community that the file does not name
8 reactions and 7 genes.

1. D-Glucose 6-phosphate <=> D-Fructose 6-phosphate, EC 5.3.1.9
   D-Glucose 6-phosphate <-> D-Fructose 6-phosphate  (inside)
   Genes: BP1971 or BP3142

2. Starch <=> Dextrin + Maltose, EC 3.2.1.133, 3.2.1.2, 3.2.1.1
   Starch <-> Dextrin + Maltose  (inside)
   Genes: BP1329

3. Maltodextrin + H2O <=> Maltose, EC 3.2.1.133, 3.2.1.2, 3.2.1.1
   H2O + Maltodextrin <-> Maltose  (inside)
   Genes: BP1329

4. Maltose <=> alpha,alpha-Trehalose, EC 5.4.99.16
   Maltose <-> alpha,alpha-Trehalose  (inside)
   Genes: BP1329

5. 1-alpha-D-[(1->4)-alpha-D-Glucosyl](n-1)-alpha-D-glucopyranoside + H2O <=> alpha,alpha-Trehalose + Maltodextrin, EC 3.2.1.141
   H2O + 1-alpha-D-[(1->4)-alpha-D-Glucosyl](n-1)-alpha-D-glucopyranoside <-> alpha,alpha-Trehalose + Maltodextrin  (inside)
   Genes: BP1326

6. Maltodextrin <=> 1-alpha-D-[(1->4)-alpha-D-Glucosyl](n-1)-alpha-D-glucopyranoside, EC 5.4.99.15
   Maltodextrin <-> 1-alpha-D-[(1->4)-alpha-D-Glucosyl](n-1)-alpha-D-glucopyranoside  (inside)
   Genes: BP1323

7. UTP + D-Glucose 1-phosphate <=> Diphosphate + UDP-glucose, EC 2.7.7.64, 2.7.7.9
   D-Glucose 1-phosphate + UTP <-> Diphosphate + UDP-glucose  (inside)
   Genes: BP3403

8. UDP-glucose + H2O <=> UMP + D-Glucose 1-phosphate, EC 3.6.1.9, 3.6.1.8, 3.6.1.45
   H2O + UDP-glucose <-> D-Glucose 1-phosphate + UMP  (inside)
   Genes: BP2314